KBase model GCF_000157355.2: Reactions with no subsystem (part 2 of 2)
Organism: Enterococcus casseliflavus EC20
232 reactions and 212 genes.

110. 12-methyl-3-hydroxy-tetra-decanoyl-ACP hydro-lyase (rxn05377_c0), EC 4.2.1.0
   12-methyl-3-hydroxy-tetra-decanoyl-ACP -> H2O + 12-methyl-trans-tetra-dec-2-enoyl-ACP  (cytosol)

111. 12-methyl-trans-tetra-dec-2-enoyl-ACP:NAD+ oxidoreductase (A-specific) (rxn05437_c0), EC 1.3.1.0
   NADH + H+ + 12-methyl-trans-tetra-dec-2-enoyl-ACP -> NAD + 12-methyl-tetra-decanoyl-ACP  (cytosol)
   Genes: ECBG_RS08320

112. 12-methyl-tetra-decanoyl-ACP:malonyl-[acyl-carrier-protein] C-acyltransferase (decarboxylating) (rxn05379_c0), EC 2.3.1.0
   Malonyl-acyl-carrierprotein- + 12-methyl-tetra-decanoyl-ACP -> CO2 + ACP + 14-methyl-3-oxo-hexa-decanoyl-ACP  (cytosol)
   Genes: ECBG_RS06840 and ECBG_RS06860

113. 14-methyl-3-oxo-hexa-decanoyl-ACP:NADP+ oxidoreductase (rxn05380_c0), EC 1.1.1.0
   NADPH + H+ + 14-methyl-3-oxo-hexa-decanoyl-ACP <-> NADP + 14-methyl-3-hydroxy-hexa-decanoyl-ACP  (cytosol)
   Genes: ECBG_RS12225 and ECBG_RS01460 and ECBG_RS10375 and ECBG_RS06855

114. 14-methyl-3-hydroxy-hexa-decanoyl-ACP hydro-lyase (rxn05381_c0), EC 4.2.1.0
   14-methyl-3-hydroxy-hexa-decanoyl-ACP -> H2O + 14-methyl-trans-hexa-dec-2-enoyl-ACP  (cytosol)

115. 14-methyl-trans-hexa-dec-2-enoyl-ACP:NAD+ oxidoreductase (A-specific) (rxn05438_c0), EC 1.3.1.0
   NADH + H+ + 14-methyl-trans-hexa-dec-2-enoyl-ACP -> NAD + 14-methyl-hexa-decanoyl-ACP  (cytosol)
   Genes: ECBG_RS08320

116. citrate hydroxymutase (rxn00973_c0), EC 4.2.1.3
   Citrate <-> Isocitrate  (cytosol)
   Genes: ECBG_RS01485

117. (S,S)-Butane-2,3-diol:NAD+ oxidoreductase (rxn02632_c0)
   NAD + (S,S)-2,3-Butanediol <-> NADH + H+ + (S)-Acetoin  (cytosol)
   Genes: ECBG_RS02945

118. DNA replication (rxn13783_c0)
   -> DNA replication  (cytosol)
   Genes: ECBG_RS00010 and ECBG_RS07285 and ECBG_RS10120 and ECBG_RS10770 and ECBG_RS10515 and ECBG_RS00025 and ECBG_RS08860 and ECBG_RS00005 and ECBG_RS00040 and ECBG_RS10825 and ECBG_RS09670 and ECBG_RS10865 and ECBG_RS07290 and ECBG_RS15505 and ECBG_RS10820 and ECBG_RS11115 and ECBG_RS01405 and ECBG_RS09645 and ECBG_RS10065 and ECBG_RS00030 and ECBG_RS10070 and ECBG_RS07440

119. aminopeptidase (rxn12637_c0), EC 3.4.13.18
   H2O + gly-asp-L <-> Glycine + L-Aspartate  (cytosol)
   Genes: (ECBG_RS04530 and ECBG_RS11530) or ECBG_RS06270 or ECBG_RS07050

120. Gly-Phe aminopeptidase (rxn12846_c0), EC 3.4.11.2
   H2O + Gly-Phe <-> Glycine + L-Phenylalanine  (cytosol)
   Genes: (ECBG_RS04530 and ECBG_RS11530) or ECBG_RS06270 or ECBG_RS07050

121. aminopeptidase (rxn12641_c0), EC 3.4.13.18
   H2O + L-alanylglycine <-> Glycine + L-Alanine  (cytosol)
   Genes: (ECBG_RS04530 and ECBG_RS11530) or ECBG_RS06270 or ECBG_RS07050

122. Gly-Try aminopeptidase (rxn12847_c0), EC 3.4.11.2
   H2O + Gly-Tyr <-> Glycine + L-Tyrosine  (cytosol)
   Genes: (ECBG_RS04530 and ECBG_RS11530) or ECBG_RS06270 or ECBG_RS07050

123. aminopeptidase (rxn12646_c0), EC 3.4.13.18
   H2O + Gly-Gln <-> Glycine + L-Glutamine  (cytosol)
   Genes: (ECBG_RS04530 and ECBG_RS11530) or ECBG_RS06270 or ECBG_RS07050

124. Gly-Cys aminopeptidase (rxn12844_c0), EC 3.4.11.2
   H2O + Gly-Cys <-> Glycine + L-Cysteine  (cytosol)
   Genes: (ECBG_RS04530 and ECBG_RS11530) or ECBG_RS06270 or ECBG_RS07050

125. methionyl aminopeptidase (rxn12634_c0)
   H2O + gly-glu-L <-> L-Glutamate + Glycine  (cytosol)
   Genes: (ECBG_RS04530 and ECBG_RS11530) or ECBG_RS06270 or ECBG_RS07050

126. 10-Formyltetrahydrofolate:L-glutamate ligase (ADP-forming) (rxn01210_c0), EC 6.3.2.12, 6.3.2.17
   ATP + L-Glutamate + 10-Formyltetrahydrofolate -> ADP + Phosphate + H+ + 10-Formyl-THF-L-glutamate  (cytosol)
   Genes: ECBG_RS03215

127. methionyl aminopeptidase (rxn12640_c0)
   H2O + ala-L-glu-L <-> L-Glutamate + L-Alanine  (cytosol)
   Genes: (ECBG_RS04530 and ECBG_RS11530) or ECBG_RS06270 or ECBG_RS07050

128. 4-Hydroxy-L-glutamate:2-oxoglutarate aminotransferase (rxn02339_c0), EC 2.6.1.23
   2-Oxoglutarate + 4-Hydroxy-L-glutamate <-> L-Glutamate + 4-Hydroxy-2-oxoglutarate  (cytosol)
   Genes: ECBG_RS08935 and ECBG_RS10360 and ECBG_RS09300

129. methionyl aminopeptidase (rxn12644_c0)
   H2O + ala-L-Thr-L <-> L-Alanine + L-Threonine  (cytosol)
   Genes: (ECBG_RS04530 and ECBG_RS11530) or ECBG_RS06270 or ECBG_RS07050

130. aminopeptidase (rxn12639_c0), EC 3.4.13.18
   H2O + Ala-Gln <-> L-Alanine + L-Glutamine  (cytosol)
   Genes: (ECBG_RS04530 and ECBG_RS11530) or ECBG_RS06270 or ECBG_RS07050

131. aminopeptidase (rxn12633_c0), EC 3.4.13.18
   H2O + ala-L-asp-L <-> L-Alanine + L-Aspartate  (cytosol)
   Genes: (ECBG_RS04530 and ECBG_RS11530) or ECBG_RS06270 or ECBG_RS07050

132. aminopeptidase (rxn12642_c0), EC 3.4.13.18
   H2O + Ala-His <-> L-Alanine + L-Histidine  (cytosol)
   Genes: (ECBG_RS04530 and ECBG_RS11530) or ECBG_RS06270 or ECBG_RS07050

133. methionyl aminopeptidase (rxn12636_c0)
   H2O + H+ + met-L-ala-L <-> L-Alanine + L-Methionine  (cytosol)
   Genes: (ECBG_RS04530 and ECBG_RS11530) or ECBG_RS06270 or ECBG_RS07050

134. aminopeptidase (rxn12635_c0), EC 3.4.13.18
   H2O + Gly-Met <-> Glycine + L-Methionine  (cytosol)
   Genes: (ECBG_RS04530 and ECBG_RS11530) or ECBG_RS06270 or ECBG_RS07050

135. Gly-Leu aminopeptidase (rxn12845_c0), EC 3.4.11.2
   H2O + Gly-Leu <-> Glycine + L-Leucine  (cytosol)
   Genes: (ECBG_RS04530 and ECBG_RS11530) or ECBG_RS06270 or ECBG_RS07050

136. methionyl aminopeptidase (rxn12645_c0)
   H2O + gly-asn-L <-> Glycine + L-Asparagine  (cytosol)
   Genes: (ECBG_RS04530 and ECBG_RS11530) or ECBG_RS06270 or ECBG_RS07050

137. 2-Acetolactate carboxy-lyase (rxn02113_c0), EC 4.1.1.5
   H+ + ALCTT -> CO2 + ACTN  (cytosol)
   Genes: ECBG_RS00890

138. NAD kinase (dTTP) (rxn10060_c0), EC 2.7.1.23
   NAD + TTP <-> NADP + H+ + dTDP  (cytosol)
   Genes: ECBG_RS09880

139. palmitoyl-lipoteichoic acid synthesis (n=24), linked, N-acetylglucosamine substituted (rxn10307_c0), EC 2.7.8.-
   24 UDP-N-acetylglucosamine + Palmitoyllipoteichoic acid (n=24), linked, unsubstituted <-> 24 UDP + Palmitoyllipoteichoic acid (n=24), linked, N-acetyl-D-glucosamine  (cytosol)
   Genes: ECBG_RS11520

140. methionyl aminopeptidase (rxn12638_c0)
   H2O + gly-pro-L -> Glycine + L-Proline  (cytosol)
   Genes: (ECBG_RS04530 and ECBG_RS11530) or ECBG_RS06270 or ECBG_RS07050

141. FACOAL150(anteiso) (rxn05248_c0), EC 6.2.1.3
   ATP + CoA + fa4 -> PPi + AMP + fa4coa  (cytosol)
   Genes: ECBG_RS12110

142. pyruvate ferredoxin oxidoreductase (rxn05938_c0), EC 1.2.7.1
   CO2 + Acetyl-CoA + H+ + Reducedferredoxin <-> CoA + Pyruvate + Oxidizedferredoxin  (cytosol)
   Genes: ECBG_RS07180

143. 2-Acetolactate pyruvate-lyase (carboxylating) (rxn02185_c0), EC 2.2.1.6
   TPP + ALCTT <-> Pyruvate + 2-Hydroxyethyl-ThPP  (cytosol)
   Genes: (ECBG_RS10755 and ECBG_RS10760) or ECBG_RS00885

144. (S)-2-Aceto-2-hydroxybutanoate pyruvate-lyase (carboxylating) (rxn03194_c0), EC 2.2.1.6
   2-Oxobutyrate + 2-Hydroxyethyl-ThPP <-> TPP + 2-Aceto-2-hydroxybutanoate  (cytosol)
   Genes: ECBG_RS10755 and ECBG_RS10760

145. anteisopentadecanoyl-lipoteichoic acid synthesis (n=24), linked, N-acetylglucosamine substituted (rxn10314_c0), EC 2.7.8.-
   24 UDP-N-acetylglucosamine + Anteisopentadecanoyllipoteichoic acid (n=24), linked, unsubstituted <-> 24 UDP + Anteisopentadecanoyllipoteichoic acid (n=24), linked, N-acetyl-D-glucosamine  (cytosol)
   Genes: ECBG_RS11520

146. NCAIR synthetase and NCAIR mutase (rxn05229_c0)
   ATP + H2CO3 + AIR -> ADP + Phosphate + H+ + 5'-Phosphoribosyl-4-carboxy-5-aminoimidazole  (cytosol)
   Genes: ECBG_RS09215 and ECBG_RS09220

147. 14-methyl-trans-pentadec-2-enoyl-ACP:NAD+ oxidoreductase (A-specific) (rxn05450_c0), EC 1.3.1.0
   NADH + H+ + 14-methyl-trans-pentadec-2-enoyl-ACP -> NAD + 14-methyl-pentadecanoyl-ACP  (cytosol)
   Genes: ECBG_RS08320

148. Acetyl-CoA:carbon-dioxide ligase (ADP-forming) (rxn06673_c0), EC 6.4.1.2
   Acetyl-CoA + Carboxybiotin-carboxyl-carrier protein -> Malonyl-CoA + Holo-[carboxylase]  (cytosol)
   Genes: ECBG_RS06880 and ECBG_RS06885

149. 10-methyl-trans-undec-2-enoyl-ACP:NAD+ oxidoreductase (A-specific) (rxn05448_c0), EC 1.3.1.0
   NADH + H+ + 10-methyl-trans-undec-2-enoyl-ACP -> NAD + 10-methyl-undecanoyl-ACP  (cytosol)
   Genes: ECBG_RS08320

150. 10-methyl-undecanoyl-ACP:malonyl-[acyl-carrier-protein] C-acyltransferase (decarboxylating) (rxn05425_c0), EC 2.3.1.0
   Malonyl-acyl-carrierprotein- + 10-methyl-undecanoyl-ACP -> CO2 + ACP + 12-methyl-3-oxo-tridecanoyl-ACP  (cytosol)
   Genes: ECBG_RS06840 and ECBG_RS06860

151. 12-methyl-3-oxo-tridecanoyl-ACP:NADP+ oxidoreductase (rxn05426_c0), EC 1.1.1.0
   NADPH + H+ + 12-methyl-3-oxo-tridecanoyl-ACP <-> NADP + 12-methyl-3-hydroxy-tridecanoyl-ACP  (cytosol)
   Genes: ECBG_RS06855 and ECBG_RS12225 and ECBG_RS01460 and ECBG_RS10375

152. 6-methyl-trans-hept-2-enoyl-ACP:NAD+ oxidoreductase (A-specific) (rxn05446_c0), EC 1.3.1.0
   NADH + H+ + 6-methyl-trans-hept-2-enoyl-ACP -> NAD + 6-methyl-heptanoyl-ACP  (cytosol)
   Genes: ECBG_RS08320

153. 6-methyl-heptanoyl-ACP:malonyl-[acyl-carrier-protein] C-acyltransferase (decarboxylating) (rxn05417_c0), EC 2.3.1.0
   Malonyl-acyl-carrierprotein- + 6-methyl-heptanoyl-ACP -> CO2 + ACP + 8-methyl-3-oxo-nonanoyl-ACP  (cytosol)
   Genes: ECBG_RS06840 and ECBG_RS06860

154. 8-methyl-3-oxo-nonanoyl-ACP:NADP+ oxidoreductase (rxn05418_c0), EC 1.1.1.0
   NADPH + H+ + 8-methyl-3-oxo-nonanoyl-ACP <-> NADP + 8-methyl-3-hydroxy-nonanoyl-ACP  (cytosol)
   Genes: ECBG_RS01460 and ECBG_RS12225 and ECBG_RS10375 and ECBG_RS06855

155. guanylate kinase (GMP:dATP) (rxn09562_c0)
   H+ + dATP + GMP <-> GDP + dADP  (cytosol)
   Genes: ECBG_RS15515

156. RNA transcription (rxn13784_c0)
   -> RNA transcription  (cytosol)
   Genes: ECBG_RS11385 and ECBG_RS01300 and ECBG_RS10860 and ECBG_RS03820 and ECBG_RS06995 and ECBG_RS15885 and ECBG_RS15405 and ECBG_RS03815 and ECBG_RS10710 and ECBG_RS01400 and ECBG_RS15410

157. farnesyl-diphosphate:farnesyl-diphosphate farnesyltransferase (4,4'-diapophytoene forming) (rxn11684_c0), EC 2.5.1.96
   2 PPi + 2 H+ + Dehydrosqualene -> 2 Farnesyldiphosphate  (cytosol)
   Genes: ECBG_RS05995

158. alpha-N-arabinofuranosidase (rxn09988_c0), EC 3.2.1.55
   2 H2O + Arabinan -> 3 L-Arabinose  (cytosol)
   Genes: ECBG_RS02225 or ECBG_RS02095

159. aminopeptidase (rxn12643_c0), EC 3.4.13.18
   H2O + Ala-Leu -> L-Alanine + L-Leucine  (cytosol)
   Genes: (ECBG_RS04530 and ECBG_RS11530) or ECBG_RS06270 or ECBG_RS07050

160. FACOAL170(anteiso) (rxn05251_c0), EC 6.2.1.3
   ATP + CoA + fa12 -> PPi + AMP + fa12coa  (cytosol)
   Genes: ECBG_RS12110

161. Protein biosynthesis (rxn13782_c0)
   -> Protein biosynthesis  (cytosol)
   Genes: ECBG_RS01200 and ECBG_RS01225 and ECBG_RS01270 and ECBG_RS12905 and ECBG_RS03210 and ECBG_RS00035 and ECBG_RS00045 and ECBG_RS01190 and ECBG_RS13455 and ECBG_RS13310 and ECBG_RS10565 and ECBG_RS13530 and ECBG_RS15365 and ECBG_RS01230 and ECBG_RS06585 and ECBG_RS08380 and ECBG_RS11410 and ECBG_RS01290 and ECBG_RS13690 and ECBG_RS11610 and ECBG_RS11380 and ECBG_RS09745 and ECBG_RS04035 and ECBG_RS00060 and ECBG_RS01185 and ECBG_RS01180 and ECBG_RS01210 and ECBG_RS06975 and ECBG_RS07305 and ECBG_RS07295 and ECBG_RS01235 and ECBG_RS01175 and ECBG_RS01265 and ECBG_RS15370 and ECBG_RS01145 and ECBG_RS10665 and ECBG_RS00135 and ECBG_RS15495 and ECBG_RS13315 and ECBG_RS14610 and ECBG_RS07300 and ECBG_RS01140 and ECBG_RS15765 and ECBG_RS04040 and ECBG_RS00125 and ECBG_RS01250 and ECBG_RS01345 and ECBG_RS01305 and ECBG_RS09710 and ECBG_RS06650 and ECBG_RS01510 and ECBG_RS01255 and ECBG_RS08855 and ECBG_RS01240 and ECBG_RS01295 and ECBG_RS09700 and ECBG_RS01220 and ECBG_RS06425 and ECBG_RS10355 and ECBG_RS06645 and ECBG_RS06195 and ECBG_RS14635 and ECBG_RS10555 and ECBG_RS13460 and ECBG_RS04030 and ECBG_RS01245 and ECBG_RS11095 and ECBG_RS08075 and ECBG_RS01260 and ECBG_RS01215 and ECBG_RS08370 and ECBG_RS06185 and ECBG_RS01205 and ECBG_RS09705 and ECBG_RS01195 and ECBG_RS08385 and ECBG_RS14425

162. NADH:hydrogen-peroxide oxidoreductase (rxn00066_c0), EC 1.11.1.1
   NADH + H2O2 + H+ -> 2 H2O + NAD  (cytosol)
   Genes: ECBG_RS03355

163. citrate oxaloacetate-lyase (forming acetate from the pro-S carboxymethyl group of citrate) (rxn00265_c0), EC 4.1.3.6
   Citrate <-> Acetate + Oxaloacetate  (cytosol)
   Genes: ECBG_RS15240 or ECBG_RS15245 or ECBG_RS15235

164. 2-Acetolactate methylmutase (rxn02187_c0), EC 5.4.99.3
   ALCTT <-> 2-Oxo-3-hydroxyisovalerate  (cytosol)
   Genes: ECBG_RS10750

165. 3-Oxooctodecanoyl-ACP:malonyl-[acyl-carrier-protein] C-acyltransferase (decarboxylating) (rxn05460_c0), EC 2.3.1.0
   hexadecanoyl-acp + Malonyl-acyl-carrierprotein- -> CO2 + ACP + 3-Oxooctodecanoyl-ACP  (cytosol)
   Genes: ECBG_RS06840 and ECBG_RS06860

166. 3-Hydroxyoctodecanoyl-ACP:NADP+ oxidoreductase (rxn05461_c0), EC 1.1.1.0
   NADPH + H+ + 3-Oxooctodecanoyl-ACP <-> NADP + 3-Hydroxyoctodecanoyl-ACP  (cytosol)
   Genes: ECBG_RS01460 and ECBG_RS12225 and ECBG_RS10375 and ECBG_RS06855

167. isopentadecanoyl-lipoteichoic acid synthesis (n=24), linked, N-acetylglucosamine substituted (rxn10313_c0), EC 2.7.8.-
   24 UDP-N-acetylglucosamine + Isopentadecanoyllipoteichoic acid (n=24), linked, unsubstituted <-> 24 UDP + Isopentadecanoyllipoteichoic acid (n=24), linked, N-acetyl-D-glucosamine  (cytosol)
   Genes: ECBG_RS11520

168. rxn04132 (rxn04132_c0)
   H2O + 5-Hydroxyisourate -> CO2 + H+ + (R)-Allantoin  (cytosol)

169. D-mannose-6-phosphate aldose-ketose-isomerase (rxn00559_c0), EC 5.3.1.8
   D-mannose-6-phosphate <-> D-fructose-6-phosphate  (cytosol)
   Genes: ECBG_RS01845

170. ATP:D-fructose 6-phosphotransferase (rxn00547_c0), EC 2.7.1.1, 2.7.1.4
   ATP + D-Fructose <-> ADP + H+ + D-fructose-6-phosphate  (cytosol)
   Genes: ECBG_RS04965 and ECBG_RS15265 and ECBG_RS13255

171. D-glucose-6-phosphate aldose-ketose-isomerase (rxn00558_c0), EC 5.3.1.9
   D-glucose-6-phosphate <-> D-fructose-6-phosphate  (cytosol)
   Genes: ECBG_RS11190

172. FACOAL140(ISO) (rxn05247_c0), EC 6.2.1.3
   ATP + CoA + fa1 -> PPi + AMP + fa1coa  (cytosol)
   Genes: ECBG_RS12110

173. beta-glucosidase (methyl-alpha-D-glucoside) (rxn09978_c0), EC 3.2.1.21
   H2O + alpha-Methyl-D-glucoside <-> D-Glucose + Methanol  (cytosol)
   Genes: ECBG_RS00710 and ECBG_RS11275 and ECBG_RS05935 and ECBG_RS00730 and ECBG_RS13545 and ECBG_RS12770 and ECBG_RS13540 and ECBG_RS01610 and ECBG_RS04970 and ECBG_RS02625 and ECBG_RS15010 and ECBG_RS02465 and ECBG_RS13520

174. D-glucose aldose-ketose-isomerase (rxn00223_c0), EC 5.3.1.5
   D-Glucose <-> D-Fructose  (cytosol)
   Genes: ECBG_RS12775

175. beta-glucosidase (rxn09979_c0), EC 3.2.1.21
   H2O + beta-Methylglucoside <-> D-Glucose + Methanol  (cytosol)
   Genes: ECBG_RS00710 and ECBG_RS11275 and ECBG_RS00730 and ECBG_RS05935 and ECBG_RS13545 and ECBG_RS12770 and ECBG_RS13540 and ECBG_RS01610 and ECBG_RS04970 and ECBG_RS02625 and ECBG_RS15010 and ECBG_RS02465 and ECBG_RS13520

176. malonate carboxy-lyase (biotin-independent/biotin-dependent) (rxn12206_c0), EC 4.1.1.88, 4.1.1.89
   H+ + Malonate -> CO2 + Acetate  (cytosol)
   Genes: ECBG_RS07700 and ECBG_RS07695 and ECBG_RS07690 and ECBG_RS07705

177. 4-methyl-trans-pent-2-enoyl-ACP:NAD+ oxidoreductase (A-specific) (rxn05445_c0), EC 1.3.1.0
   NADH + H+ + 4-methyl-trans-pent-2-enoyl-ACP -> NAD + 4-methyl-pentanoyl-ACP  (cytosol)
   Genes: ECBG_RS08320

178. 4-methyl-pentanoyl-ACP:malonyl-[acyl-carrier-protein] C-acyltransferase (decarboxylating) (rxn05413_c0), EC 2.3.1.0
   Malonyl-acyl-carrierprotein- + 4-methyl-pentanoyl-ACP -> CO2 + ACP + 6-methyl-3-oxo-heptanoyl-ACP  (cytosol)
   Genes: ECBG_RS06840 and ECBG_RS06860

179. 6-methyl-3-oxo-heptanoyl-ACP:NADP+ oxidoreductase (rxn05414_c0), EC 1.1.1.0
   NADPH + H+ + 6-methyl-3-oxo-heptanoyl-ACP <-> NADP + 6-methyl-3-hydroxy-heptanoyl-ACP  (cytosol)
   Genes: ECBG_RS06855 and ECBG_RS12225 and ECBG_RS01460 and ECBG_RS10375

180. 12-methyl-trans-tridec-2-enoyl-ACP:NAD+ oxidoreductase (A-specific) (rxn05449_c0), EC 1.3.1.0
   NADH + H+ + 12-methyl-trans-tridec-2-enoyl-ACP -> NAD + 12-methyl-tridecanoyl-ACP  (cytosol)
   Genes: ECBG_RS08320

181. 12-methyl-tridecanoyl-ACP:malonyl-[acyl-carrier-protein] C-acyltransferase (decarboxylating) (rxn05429_c0), EC 2.3.1.0
   Malonyl-acyl-carrierprotein- + 12-methyl-tridecanoyl-ACP -> CO2 + ACP + 14-methyl-3-oxo-pentadecanoyl-ACP  (cytosol)
   Genes: ECBG_RS06840 and ECBG_RS06860

182. 14-methyl-3-oxo-pentadecanoyl-ACP:NADP+ oxidoreductase (rxn05430_c0), EC 1.1.1.0
   NADPH + H+ + 14-methyl-3-oxo-pentadecanoyl-ACP <-> NADP + 14-methyl-3-hydroxy-pentadecanoyl-ACP  (cytosol)
   Genes: ECBG_RS06855 and ECBG_RS12225 and ECBG_RS01460 and ECBG_RS10375

183. glycerol-3-phosphate: acyl-coa acyltransferase (16:0) (rxn10202_c0), EC 2.3.1.15
   H+ + Glycerol-3-phosphate + Palmitoyl-CoA -> CoA + 1-hexadecanoyl-sn-glycerol 3-phosphate  (cytosol)
   Genes: ECBG_RS01365 and ECBG_RS10075

184. palmitoyl-1-acylglycerol-3-phosphate O-acyltransferase (rxn10211_c0), EC 2.3.1.51
   Palmitoyl-CoA + 1-hexadecanoyl-sn-glycerol 3-phosphate -> CoA + 1,2-dihexadecanoyl-sn-glycerol 3-phosphate  (cytosol)
   Genes: ECBG_RS09960

185. FACOAL170(ISO) (rxn05252_c0), EC 6.2.1.3
   ATP + CoA + fa11 -> PPi + AMP + fa11coa  (cytosol)
   Genes: ECBG_RS12110

186. FACOAL150(ISO) (rxn05249_c0), EC 6.2.1.3
   ATP + CoA + fa3 -> PPi + AMP + fa3coa  (cytosol)
   Genes: ECBG_RS12110

187. Dihydrolipoamide:NAD+ oxidoreductase (rxn01241_c0), EC 1.8.1.4
   NAD + Dihydrolipoamide <-> NADH + H+ + Lipoamide  (cytosol)
   Genes: ECBG_RS09105 and ECBG_RS13360

188. isohexadecanoyl-lipoteichoic acid synthesis (n=24), linked, N-acetylglucosamine substituted (rxn10315_c0), EC 2.7.8.-
   24 UDP-N-acetylglucosamine + Isohexadecanoyllipoteichoic acid (n=24), linked, unsubstituted <-> 24 UDP + Isohexadecanoyllipoteichoic acid (n=24), linked, N-acetyl-D-glucosamine  (cytosol)
   Genes: ECBG_RS11520

189. 6-phospho-beta-D-glucosyl-(1->4)-D-glucose 6-phosphoglucohydrolase (rxn00608_c0), EC 3.2.1.86
   H2O + cellobiose 6-phoshate -> D-Glucose + D-glucose-6-phosphate  (cytosol)
   Genes: ECBG_RS03970 and ECBG_RS00710 and ECBG_RS02645 and ECBG_RS00320 and ECBG_RS06530 and ECBG_RS15115 and ECBG_RS12770 and ECBG_RS00290 and ECBG_RS00765 and ECBG_RS05820 and ECBG_RS03975 and ECBG_RS06525 and ECBG_RS03850 and ECBG_RS03890 and ECBG_RS05310 and ECBG_RS13520 and ECBG_RS06030

190. 8-methyl-trans-non-2-enoyl-ACP:NAD+ oxidoreductase (A-specific) (rxn05447_c0), EC 1.3.1.0
   NADH + H+ + 8-methyl-trans-non-2-enoyl-ACP -> NAD + 8-methyl-nonanoyl-ACP  (cytosol)
   Genes: ECBG_RS08320

191. 8-methyl-nonanoyl-ACP:malonyl-[acyl-carrier-protein] C-acyltransferase (decarboxylating) (rxn05421_c0), EC 2.3.1.0
   Malonyl-acyl-carrierprotein- + 8-methyl-nonanoyl-ACP -> CO2 + ACP + 10-methyl-3-oxo-undecanoyl-ACP  (cytosol)
   Genes: ECBG_RS06840 and ECBG_RS06860

192. 10-methyl-3-oxo-undecanoyl-ACP:NADP+ oxidoreductase (rxn05422_c0), EC 1.1.1.0
   NADPH + H+ + 10-methyl-3-oxo-undecanoyl-ACP <-> NADP + 10-methyl-3-hydroxy-undecanoyl-ACP  (cytosol)
   Genes: ECBG_RS01460 and ECBG_RS12225 and ECBG_RS10375 and ECBG_RS06855

193. 1,4-alpha-glucan-branching enzyme (rxn05740_c0)
   Phosphate + Glycogen <-> Glucose-1-phosphate + glycogen(n-1)  (cytosol)
   Genes: ECBG_RS10010

194. CDP-glycerol:poly(glycerophosphate) glycerophosphotransferase (rxn10192_c0), EC 2.7.8.12
   45 CDPglycerol + N-Acetyl-beta-D-mannosaminyl-1,4-N-acetyl-D- glucosaminyldiphosphoundecaprenol <-> 45 CMP + 45 H+ + Prenol-45n teichoic acid  (cytosol)
   Genes: ECBG_RS10345

195. D-alanine-poly(phosphoribitol) ligase (rxn10191_c0), EC 6.1.1.13
   45 ATP + 45 D-Alanine + Prenol-45n teichoic acid -> 45 PPi + 45 AMP + 90 H+ + Prenol-45n teichoic acid-alanine substituted  (cytosol)

196. Poly(glycerol-phosphate) alpha-glucosyltransferase (rxn10193_c0), EC 2.4.1.52
   45 UDP-glucose + Prenol-45n teichoic acid -> 45 UDP + Prenol-45n teichoic acid-glucose substituted  (cytosol)

197. rxn04133 (rxn04133_c0)
   H2O + 5-Hydroxyisourate -> CO2 + H+ + Allantoin  (cytosol)

198. Allantoin amidohydrolase (rxn01748_c0), EC 3.5.2.5
   H2O + Allantoin <-> Allantoate  (cytosol)
   Genes: ECBG_RS04095

199. myristoyl-lipoteichoic acid synthesis (n=24), linked, N-acetylglucosamine substituted (rxn10308_c0), EC 2.7.8.-
   24 UDP-N-acetylglucosamine + Myristoyllipoteichoic acid (n=24), linked, unsubstituted <-> 24 UDP + Myristoyllipoteichoic acid (n=24), linked, N-acetyl-D-glucosamine  (cytosol)
   Genes: ECBG_RS11520

200. Cystathionine L-homocysteine-lyase (deaminating) (rxn00950_c0), EC 4.4.1.8
   H2O + Cystathionine -> NH3 + Pyruvate + Homocysteine  (cytosol)
   Genes: ECBG_RS03055 and ECBG_RS05105

201. trans-Octodec-2-enoyl-ACP:NAD+ oxidoreductase (A-specific) (rxn05464_c0), EC 1.3.1.0
   NADH + H+ + trans-Octodec-2-enoyl-ACP -> NAD + Octodecanoyl-ACP  (cytosol)
   Genes: ECBG_RS08320

202. isotetradecanoyl-lipoteichoic acid synthesis (n=24), linked, N-acetylglucosamine substituted (rxn10312_c0), EC 2.7.8.-
   24 UDP-N-acetylglucosamine + Isotetradecanoyllipoteichoic acid (n=24), linked, unsubstituted <-> 24 UDP + Isotetradecanoyllipoteichoic acid (n=24), linked, N-acetyl-D-glucosamine  (cytosol)
   Genes: ECBG_RS11520

203. isoheptadecanoyl-UDP-glucosyltransferase (monoglucosyl) (rxn10283_c0)
   UDP-glucose + 1,2-Diisoheptadecanoyl-sn-glycerol -> UDP + Monoglucosyl-1,2 diisoheptadecanoylglycerol  (cytosol)

204. isoheptadecanoyl-UDP-glucosyltransferase (diglucosyl) (rxn10274_c0)
   UDP-glucose + Monoglucosyl-1,2 diisoheptadecanoylglycerol -> UDP + Diglucosyl-1,2 diisoheptadecanoylglycerol  (cytosol)

205. isoheptadecanoyl-lipoteichoic acid synthesis (n=24), linked, unsubstituted (rxn10292_c0), EC 2.7.8.12
   24 CDPglycerol + Diglucosyl-1,2 diisoheptadecanoylglycerol -> 24 CMP + 24 H+ + Isoheptadecanoyllipoteichoic acid (n=24), linked, unsubstituted  (cytosol)

206. isoheptadecanoyl-lipoteichoic acid synthesis (n=24), linked, N-acetylglucosamine substituted (rxn10310_c0), EC 2.7.8.-
   24 UDP-N-acetylglucosamine + Isoheptadecanoyllipoteichoic acid (n=24), linked, unsubstituted <-> 24 UDP + Isoheptadecanoyllipoteichoic acid (n=24), linked, N-acetyl-D-glucosamine  (cytosol)
   Genes: ECBG_RS11520

207. isoheptadecanoyl-lipoteichoic acid synthesis (n=24), linked, glucose substituted (rxn10301_c0), EC 2.4.1.52
   24 UDP-glucose + Isoheptadecanoyllipoteichoic acid (n=24), linked, unsubstituted -> 24 UDP + Isoheptadecanoyllipoteichoic acid (n=24), linked, glucose substituted  (cytosol)

208. isoheptadecanoyl-lipoteichoic acid synthesis (n=24), unlinked, D-alanine substituted (rxn10319_c0)
   24 ATP + 24 D-Alanine + Isoheptadecanoyllipoteichoic acid (n=24), linked, unsubstituted -> 24 PPi + 24 AMP + 48 H+ + Isoheptadecanoyllipoteichoic acid (n=24), linked, D-alanine substituted  (cytosol)

209. Adenosine 3',5'-bisphosphate 3'-phosphohydrolase (rxn00137_c0), EC 3.1.3.7
   H2O + Adenosine 3-5-bisphosphate -> Phosphate + AMP  (cytosol)

210. TECA4S (rxn10197_c0)
   H2O + 30 UDP-glucose + 30 UDP-N-acetyl-D-galactosamine -> 30 UDP + 30 H+ + 30 UMP + tcam  (cytosol)

211. stearoyl-UDP-glucosyltransferase (monoglucosyl) (rxn10282_c0)
   UDP-glucose + 1,2-Diacyl-sn-glycerol dioctadecanoyl -> UDP + Monoglucosyl-1,2 distearoylglycerol  (cytosol)

212. stearoyl-UDP-glucosyltransferase (diglucosyl) (rxn10273_c0)
   UDP-glucose + Monoglucosyl-1,2 distearoylglycerol -> UDP + Diglucosyl-1,2 distearoylglycerol  (cytosol)

213. stearoyl-lipoteichoic acid synthesis (n=24), linked, unsubstituted (rxn10291_c0), EC 2.7.8.12
   24 CDPglycerol + Diglucosyl-1,2 distearoylglycerol -> 24 CMP + 24 H+ + Stearoyllipoteichoic acid (n=24), linked, unsubstituted  (cytosol)

214. stearoyl-lipoteichoic acid synthesis (n=24), linked, N-acetylglucosamine substituted (rxn10309_c0), EC 2.7.8.-
   24 UDP-N-acetylglucosamine + Stearoyllipoteichoic acid (n=24), linked, unsubstituted <-> 24 UDP + Stearoyllipoteichoic acid (n=24), linked, N-acetyl-D-glucosamine  (cytosol)
   Genes: ECBG_RS11520

215. stearoyl-lipoteichoic acid synthesis (n=24), linked, glucose substituted (rxn10300_c0), EC 2.4.1.52
   24 UDP-glucose + Stearoyllipoteichoic acid (n=24), linked, unsubstituted -> 24 UDP + Stearoyllipoteichoic acid (n=24), linked, glucose substituted  (cytosol)

216. stearoyl-lipoteichoic acid synthesis (n=24), unlinked, D-alanine substituted (rxn10318_c0)
   24 ATP + 24 D-Alanine + Stearoyllipoteichoic acid (n=24), linked, unsubstituted -> 24 PPi + 24 AMP + 48 H+ + Stearoyllipoteichoic acid (n=24), linked, D-alanine substituted  (cytosol)

217. 2-octaprenylphenol hydroxylase (rxn12225_c0)
   O2 + 2 2-Octaprenylphenol -> 2 2-Octaprenyl-6-hydroxyphenol  (cytosol)

218. 2-octaprenyl-6-methoxyphenol hydroxylase (rxn12224_c0)
   O2 + 2-Octaprenyl-6-methoxyphenol -> H2O + 2-Octaprenyl-6-methoxy-1,4-benzoquinone  (cytosol)

219. Ethanolamine:oxygen oxidoreductase (deaminating) (rxn01072_c0), EC 1.4.3.8
   NH3 + H2O2 + Glycolaldehyde -> H2O + O2 + Aminoethanol  (cytosol)

220. anteisoheptadecanoyl-UDP-glucosyltransferase (monoglucosyl) (rxn10284_c0)
   UDP-glucose + 1,2-Dianteisoheptadecanoyl-sn-glycerol -> UDP + Monoglucosyl-1,2 dianteisoheptadecanoylglycerol  (cytosol)

221. anteisoheptadecanoyl-UDP-glucosyltransferase (diglucosyl) (rxn10275_c0)
   UDP-glucose + Monoglucosyl-1,2 dianteisoheptadecanoylglycerol -> UDP + Diglucosyl-1,2 dianteisoheptadecanoylglycerol  (cytosol)

222. anteisoheptadecanoyl-lipoteichoic acid synthesis (n=24), linked, unsubstituted (rxn10293_c0), EC 2.7.8.12
   24 CDPglycerol + Diglucosyl-1,2 dianteisoheptadecanoylglycerol -> 24 CMP + 24 H+ + Anteisoheptadecanoyllipoteichoic acid (n=24), linked, unsubstituted  (cytosol)

223. anteisoheptadecanoyl-lipoteichoic acid synthesis (n=24), linked, N-acetylglucosamine substituted (rxn10311_c0), EC 2.7.8.-
   24 UDP-N-acetylglucosamine + Anteisoheptadecanoyllipoteichoic acid (n=24), linked, unsubstituted <-> 24 UDP + Anteisoheptadecanoyllipoteichoic acid (n=24), linked, N-acetyl-D-glucosamine  (cytosol)
   Genes: ECBG_RS11520

224. anteisoheptadecanoyl-lipoteichoic acid synthesis (n=24), unlinked, D-alanine substituted (rxn10320_c0)
   24 ATP + 24 D-Alanine + Anteisoheptadecanoyllipoteichoic acid (n=24), linked, unsubstituted -> 24 PPi + 24 AMP + 48 H+ + Anteisoheptadecanoyllipoteichoic acid (n=24), linked, D-alanine substituted  (cytosol)

225. anteisoheptadecanoyl-lipoteichoic acid synthesis (n=24), linked, glucose substituted (rxn10302_c0), EC 2.4.1.52
   24 UDP-glucose + Anteisoheptadecanoyllipoteichoic acid (n=24), linked, unsubstituted -> 24 UDP + Anteisoheptadecanoyllipoteichoic acid (n=24), linked, glucose substituted  (cytosol)

226. rxn12008 (rxn12008_c0), EC 2.5.1.-
   Isopentenyldiphosphate + all-trans-Heptaprenyl diphosphate -> PPi + H+ + Farnesylfarnesylgeraniol  (cytosol)

227. Methyltransferase (rxn11944_c0), EC 2.1.1.-
   S-Adenosyl-homocysteine + H+ + 5-Methyltetrahydropteroyltri-L-glutamate <-> S-Adenosyl-L-methionine + Tetrahydropteroyltri-L-glutamate  (cytosol)
   Genes: ECBG_RS02000

228. Spermidine synthase (rxn13085_c0)
   S-Adenosyl-L-methionine + Putrescine -> CO2 + 5-Methylthioadenosine + Spermidine  (cytosol)

229. S-Adenosyl-L-methionine hydrolase (rxn00125_c0), EC 3.3.1.2
   H+ + 5-Methylthioadenosine + L-Homoserine -> H2O + S-Adenosyl-L-methionine  (cytosol)

230. 5-methyltetrahydropteroyltri-l-glutamate synthesis (rxn12215_c0)
   NADH + L-Serine + H+ + Tetrahydropteroyltri-L-glutamate -> H2O + NAD + Glycine + 5-Methyltetrahydropteroyltri-L-glutamate  (cytosol)

231. peptide-methionine:thioredoxin-disulfide S-oxidoreductase (rxn07438_c0), EC 1.8.4.12
   H2O + trdox + Peptide-L-methionine <-> trdrd + Peptide-L-methionine (R)-S-oxide  (cytosol)
   Genes: ECBG_RS01565

232. hydrogen peroxide reductase (thioredoxin) (rxn09296_c0), EC 1.11.1.-
   H2O2 + trdrd -> 2 H2O + trdox  (cytosol)
   Genes: ECBG_RS12040 and ECBG_RS12265